Glycerolipid metabolism in Sulfolobus solfataricus (strain 98/2)
Subsystem of Path2Models BMID000000142834, a genome-scale metabolic model of Sulfolobus solfataricus (strain 98/2). It holds 2 reactions and 1 gene.
The model assigns no subsystems; reactions are grouped by the KEGG pathway of their KEGG reaction, so a group may be only a fragment of its pathway. Arrows are two-way because the pipeline did not curate directions.

- H2O + sn-glycerol 3-phosphate(2-) <-> alditol + phosphate in the intracellular. sn-glycerol-3-phosphate phosphohydrolase (EC 3.1.3.21), encoded by Ssol_2862. KEGG R00841.
- H(+) + sn-glycerol 3-phosphate(2-) + ADP <-> ATP + alditol in the intracellular. ATP:glycerol 3-phosphotransferase (EC 2.7.1.30), encoded by Ssol_2862. KEGG R00847.